Cardiolipin Biosynthesis CL(a-13:0/i-18:0/i-22:0/a-21:0) (SMP0047481, PW048387)

Organism: Homo sapiens
Category: Disease

Summary:
Cardiolipin (CL) is an important component of the inner mitochondrial membrane where it constitutes about 20% of the total lipid composition. It is essential for the optimal function of numerous enzymes that are involved in mitochondrial energy metabolism. (Wikipedia) Cardiolipin biosynthesis occurs mainly in the mitochondria, but there also exists an alternative synthesis route for CDP-diacylglycerol that takes place in the endoplasmic reticulum. This second route may supplement this pathway. All membrane-localized enzymes are coloured dark green in the image. First, dihydroxyacetone phosphate (or glycerone phosphate) from glycolysis is used by the cytosolic enzyme glycerol-3-phosphate dehydrogenase [NAD(+)] to synthesize sn-glycerol 3-phosphate. Second, the mitochondrial outer membrane enzyme glycerol-3-phosphate acyltransferase esterifies an acyl-group to the sn-1 position of sn-glycerol 3-phosphate to form 1-acyl-sn-glycerol 3-phosphate (lysophosphatidic acid or LPA). Third, the enzyme 1-acyl-sn-glycerol-3-phosphate acyltransferase converts LPA into phosphatidic acid (PA or 1,2-diacyl-sn-glycerol 3-phosphate) by esterifying an acyl-group to the sn-2 position of the glycerol backbone. PA is then transferred to the inner mitochondrial membrane to continue cardiolipin synthesis. Fourth, magnesium-dependent phosphatidate cytidylyltransferase catalyzes the conversion of PA into CDP-diacylglycerol. Fifth, CDP-diacylglycerol--glycerol-3-phosphate 3-phosphatidyltransferase synthesizes phosphatidylglycerophosphate (PGP). Sixth, phosphatidylglycerophosphatase and protein-tyrosine phosphatase dephosphorylates PGP to form phosphatidylglycerol (PG). Last, cardiolipin synthase catalyzes the synthesis of cardiolipin by transferring a phosphatidyl group from a second CDP-diacylglycerol to PG. It requires a divalent metal cation cofactor. Newly synthesized cardiolipins undergo remodeling, a process carried out by the enzyme tafazzin. A mutated tafazzin gene disrupts this post-synthetic remodeling and causes Barth syndrome (BTHS), an X-linked human disease (PMID: 16973164). BTHS patients seem to lack acyl specificity and consequently, many potential cardiolipin species can exist (PMID: 16226238).

Proteins:
Phosphatidate cytidylyltransferase 2 (CDS2, O95674); Cardiolipin synthase (CRLS1, Q9UJA2); CDP-diacylglycerol--glycerol-3-phosphate 3-phosphatidyltransferase, mitochondrial (PGS1, Q32NB8); Glycerol-3-phosphate acyltransferase 1, mitochondrial (GPAM, Q9HCL2); Glycerol-3-phosphate dehydrogenase [NAD(+)], cytoplasmic (GPD1, P21695); Phosphatidylglycerophosphatase and protein-tyrosine phosphatase 1 (PTPMT1, Q8WUK0); 1-acyl-sn-glycerol-3-phosphate acyltransferase epsilon (AGPAT5, Q9NUQ2)

Metabolites:
Anteisotridecanoyl-CoA; CDP-DG(a-13:0/i-18:0); CDP-DG(i-22:0/a-21:0); CL(a-13:0/i-18:0/i-22:0/a-21:0); Coenzyme A; Cytidine monophosphate; Cytidine triphosphate; Dihydroxyacetone phosphate; Glycerol 3-phosphate; Hydrogen Ion; Isooctadecanoyl-CoA; LPA(a-13:0/0:0); NAD; NADH; PA(a-13:0/i-18:0); PG(a-13:0/i-18:0); PGP(a-13:0/i-18:0); Phosphate; Pyrophosphate; Water

Reactions:
1. NADH + Dihydroxyacetone phosphate + Hydrogen Ion => NAD + Glycerol 3-phosphate; catalysed by Glycerol-3-phosphate dehydrogenase [NAD(+)], cytoplasmic (GPD1)
2. Anteisotridecanoyl-CoA + Glycerol 3-phosphate => Coenzyme A + LPA(a-13:0/0:0); catalysed by Glycerol-3-phosphate acyltransferase 1, mitochondrial (GPAM)
3. Isooctadecanoyl-CoA + LPA(a-13:0/0:0) => Coenzyme A + PA(a-13:0/i-18:0); catalysed by 1-acyl-sn-glycerol-3-phosphate acyltransferase epsilon (AGPAT5)
4. Cytidine triphosphate + PA(a-13:0/i-18:0) => CDP-DG(a-13:0/i-18:0) + Pyrophosphate; catalysed by Phosphatidate cytidylyltransferase 2 (CDS2); EC 2.7.7.41
5. CDP-DG(a-13:0/i-18:0) + Glycerol 3-phosphate => Cytidine monophosphate + PGP(a-13:0/i-18:0); catalysed by CDP-diacylglycerol--glycerol-3-phosphate 3-phosphatidyltransferase, mitochondrial (PGS1); EC 2.7.8.5
6. Water + PGP(a-13:0/i-18:0) => PG(a-13:0/i-18:0) + Phosphate; catalysed by Phosphatidylglycerophosphatase and protein-tyrosine phosphatase 1 (PTPMT1)
7. PG(a-13:0/i-18:0) + CDP-DG(i-22:0/a-21:0) => Cytidine monophosphate + CL(a-13:0/i-18:0/i-22:0/a-21:0); catalysed by Cardiolipin synthase (CRLS1)

Linked pathways:
Glycolysis via Dihydroxyacetone phosphate

References:
PMID 16678169, PMID 21173190, PMID 22409430, PMID 18238778, PMID 16460752, PMID 24549054, PMID 7772607, PMID 14702039, PMID 17974005